One subsystem of Magnetospirillum_magneticum_AMB-1_SEED_model (yw595/SEED), a genome-scale metabolic model of Paramagnetospirillum magneticum: 4 reactions and 4 genes.

1. ATP:L-aspartate 4-phosphotransferase, EC 2.7.2.4
   ATP + L-Aspartate + H+ <=> ADP + 4-Phospho-L-aspartate  (cytosol)
   Genes: peg.1440

2. L-Aspartate-4-semialdehyde:NADP+ oxidoreductase (phosphorylating), EC 1.2.1.11
   NADPH + 4-Phospho-L-aspartate => NADP + Phosphate + L-Aspartate4-semialdehyde  (cytosol)
   Genes: peg.555

3. L-Homoserine:NAD+ oxidoreductase, EC 1.1.1.3
   NAD + L-Homoserine <=> NADH + H+ + L-Aspartate4-semialdehyde  (cytosol)
   Genes: peg.3339

4. O-Phospho-L-homoserine phospho-lyase (adding water), EC 4.2.99.2
   H2O + O-Phospho-L-homoserine => Phosphate + H+ + L-Threonine  (cytosol)
   Genes: peg.3033

Subsystem: Threonine and Homoserine Biosynthesis